One subsystem of AGORA2 Parabacteroides sp D26, a genome-scale metabolic model of Parabacteroides sp D26, version 2.01: 20 reactions and 6 genes.
Reactions are grouped by the subsystem they have in other AGORA2 strains.

- 2-Demethylmenaquinone 8 + S-Adenosyl-L-methionine → S-Adenosyl-L-homocysteine + proton + Menaquinone 8 in the cytoplasm. S-adenosylmethione:2-demthylmenaquinone methyltransferase (menaquinone 8), encoded by HMPREF1000_RS15030.
- S-Adenosyl-L-methionine + Demethylphylloquinone ⇌ S-Adenosyl-L-homocysteine + proton + phylloquinone in the cytoplasm. 2-heptaprenyl-1,4-naphthoquinone methyltransferase (EC 2.1.1.163) (EC 2.1.1.-), encoded by HMPREF1000_RS15030.
- chorismate → 4-hydroxybenzoate + Pyruvate in the cytoplasm. Chorismate pyruvate lyase (EC 4.1.3.40), no gene assigned.
- 4-hydroxybenzoate + all-trans-Octaprenyl diphosphate → 3-Octaprenyl-4-hydroxybenzoate + Diphosphate in the cytoplasm. Hydroxybenzoate octaprenyltransferase (EC 2.5.1.39), no gene assigned.
- 3-Octaprenyl-4-hydroxybenzoate + proton → 2-Octaprenylphenol + Carbon dioxide in the cytoplasm. Octaprenyl-hydroxybenzoate decarboxylase (EC 4.1.1.-), no gene assigned.
- 2-Octaprenylphenol + 2 ATP + 3 Water + Nicotinamide adenine dinucleotide → 2-Octaprenyl-6-hydroxyphenol + 2 ADP + 3 proton + Nicotinamide adenine dinucleotide - reduced + 2 hydrogenphosphate in the cytoplasm. 2-Octaprenylphenol hydroxylase (anaerobic), no gene assigned.
- 2-Octaprenyl-6-hydroxyphenol + S-Adenosyl-L-methionine → 2-Octaprenyl-6-methoxyphenol + S-Adenosyl-L-homocysteine + proton in the cytoplasm. 2-octaprenyl-6-hydroxyphenol methylase (EC 2.1.1.222, 2.1.1.64), no gene assigned.
- 2-Octaprenyl-6-methoxyphenol + 2 ATP + 3 Water + Nicotinamide adenine dinucleotide → 2-Octaprenyl-6-methoxy-1,4-benzoquinol + 2 ADP + 3 proton + Nicotinamide adenine dinucleotide - reduced + 2 hydrogenphosphate in the cytoplasm. 2-octaprenyl-6-methoxyphenol hydroxylase (anaerobic) (EC 1.14.13.-), no gene assigned.
- 2-Octaprenyl-6-methoxy-1,4-benzoquinol + S-Adenosyl-L-methionine → 2-Octaprenyl-3-methyl-6-methoxy- 1,4-benzoquinol + S-Adenosyl-L-homocysteine + proton in the cytoplasm. 2-Octaprenyl-6-methoxy-benzoquinol methylase (EC 2.1.1.201), no gene assigned.
- 2-Octaprenyl-3-methyl-6-methoxy- 1,4-benzoquinol + 2 ATP + 3 Water + Nicotinamide adenine dinucleotide → 2-Octaprenyl-3-methyl-5-hydroxy-6-methoxy-1,4-benzoquinol + 2 ADP + 3 proton + Nicotinamide adenine dinucleotide - reduced + 2 hydrogenphosphate in the cytoplasm. 2-Octaprenyl-3-methyl-6-methoxy-1,4-benzoquinol hydroxylase (anaerobic) (EC 1.14.13.-), no gene assigned.
- 2-Octaprenyl-3-methyl-5-hydroxy-6-methoxy-1,4-benzoquinol + S-Adenosyl-L-methionine → S-Adenosyl-L-homocysteine + proton + Ubiquinol-8 in the cytoplasm. 3-Dimethylubiquinonol 3-methyltransferase (EC 2.1.1.64), no gene assigned.
- chorismate ⇌ Isochorismate in the cytoplasm. isochorismate synthase (EC 5.4.99.6), encoded by HMPREF1000_RS04870 or HMPREF1000_RS04870.
- 2-Oxoglutarate + proton + Isochorismate → 2-Succinyl-5-enolpyruvyl-6-hydroxy-3-cyclohexene-1-carboxylate + Carbon dioxide in the cytoplasm. 2-succinyl-5-enolpyruvyl-6-hydroxy-3-cyclohexene-1-carboxylic-acid synthase (EC 2.2.1.9), encoded by HMPREF1000_RS04875.
- 2-Succinyl-5-enolpyruvyl-6-hydroxy-3-cyclohexene-1-carboxylate → 2-Succinyl-6-hydroxy-2,4-cyclohexadiene-1-carboxylate + Pyruvate in the cytoplasm. 2-succinyl-6-hydroxy-2,4-cyclohexadiene-1-carboxylate synthase (EC 4.2.99.20), no gene assigned.
- 2-Succinyl-6-hydroxy-2,4-cyclohexadiene-1-carboxylate → Water + o-Succinylbenzoate in the cytoplasm. O-succinylbenzoate-CoA synthase (EC 4.2.1.-), encoded by HMPREF1000_RS04885.
- ATP + Coenzyme A + o-Succinylbenzoate → AMP + Diphosphate + O-Succinylbenzoyl-CoA in the cytoplasm. o-succinylbenzoate-CoA ligase (EC 6.2.1.26), encoded by HMPREF1000_RS04890.
- proton + O-Succinylbenzoyl-CoA → 1,4-Dihydroxy-2-naphthoyl-CoA + Water in the cytoplasm. 1,4-dihydroxy-2-naphthoyl-CoA synthase, encoded by HMPREF1000_RS04880.
- O-Succinylbenzoyl-CoA → Coenzyme A + 1,4-Dihydroxy-2-naphthoate in the cytoplasm. naphthoate synthase (EC 4.1.3.36), encoded by HMPREF1000_RS04880.
- 1,4-Dihydroxy-2-naphthoate + proton + all-trans-Octaprenyl diphosphate → 2-Demethylmenaquinol 8 + Carbon dioxide + Diphosphate in the cytoplasm. 1,4-dihydroxy-2-naphthoate octaprenyltransferase (EC 2.5.1.74), no gene assigned.
- 2-Demethylmenaquinol 8 + S-Adenosyl-L-methionine → S-Adenosyl-L-homocysteine + proton + Menaquinol 8 in the cytoplasm. S-adenosylmethione:2-demthylmenaquinole methyltransferase (menaquinone 8) (EC 2.1.1.163), no gene assigned.

Genes: HMPREF1000_RS15030, HMPREF1000_RS04880, HMPREF1000_RS04870, HMPREF1000_RS04875, HMPREF1000_RS04890, HMPREF1000_RS04885

Subsystem: Ubiquinone and other terpenoid-quinone biosynthesis